Organism: Saccharomyces cerevisiae S288C
Source: YMDB

## Proteins
Probable 1-acyl-sn-glycerol-3-phosphate acyltransferase (SLC1, YDL052C, P33333); Glycerol-3-phosphate O-acyltransferase 1 (GPT1, YBL011W, P32784); Glycerol-3-phosphate O-acyltransferase 2 (GPT2, YKR067W, P36148); Lysophospholipid acyltransferase (ALE1, YOR175C, Q08548); CDP-diacylglycerol--glycerol-3-phosphate 3-phosphatidyltransferase (PGS1, YCL004W, P25578); Phosphatidate cytidylyltransferase (CDS1, YBR029C, P38221); Cardiolipin synthase (CRD1, YDL142C, Q07560); Lipase 5 (TGL5, YOR081C, Q12043); Lipase 4 (TGL4, YKR089C, P36165); Phosphatidylglycerophosphatase GEP4, mitochondrial (GEP4, YHR100C, P38812); Taz1p (N1NWI7); Cld1p (N1P9W4); Mitochondrial distribution and morphology protein 35 (MDM35, YKL053C-A, O60200); Mitochondrial distribution and morphology protein 10 (MDM10, YAL010C, P18409); Maintenance of mitochondrial morphology protein 1 (MMM1, YLL006W, P41800); Mitochondrial distribution and morphology protein 34 (MDM34, YGL219C, P53083); Phosphatidate cytidylyltransferase, mitochondrial (TAM41, YGR046W, P53230); Protein UPS1, mitochondrial (UPS1, YLR193C, Q05776); Lysophosphatidic acid:oleoyl-CoA acyltransferase 1 (LOA1, YPR139C, Q06508); Mitochondrial distribution and morphology protein 12 (MDM12, YOL009C, Q92328)

## Metabolites
Coenzyme A; Glycerol 3-phosphate; Pyrophosphate; LPA(16:0/0:0); Cytidine triphosphate; Palmityl-CoA; Dihydroxyacetone phosphate; Cytidine monophosphate; NADPH; NADP; hexadec-2-enoyl-CoA; palmitoyl-CoA; hydron; water; phosphate; PA(16:0/16:1(9Z)); CL(10:0/14:1(9Z)/20:1(11Z)/28:0); 1-MLCL(0:0/16:0/16:0/16:0); 2-MLCL(10:0/14:1(9Z)/20:1(11Z)/0:0); CDP-DG(10:0/14:1(9Z)); CDP-DG(20:1(11Z)/28:0); PA(10:0/14:1(9Z)); PGP(16:0/16:0); PG(16:0/16:0); Glycerone phosphate

## Reactions of these enzymes among the pathway's metabolites
1. PA(10:0/14:1(9Z)) + Hydrogen Ion + Cytidine triphosphate => Pyrophosphate + CDP-DG(10:0/14:1(9Z)); enzyme: Phosphatidate cytidylyltransferase (CDS1), Phosphatidate cytidylyltransferase, mitochondrial (TAM41)
2. CDP-DG(10:0/14:1(9Z)) + Glycerol 3-phosphate => PGP(16:0/16:0) + Hydrogen Ion + Cytidine monophosphate; enzyme: CDP-diacylglycerol--glycerol-3-phosphate 3-phosphatidyltransferase (PGS1)
3. PGP(16:0/16:0) + water => phosphate + PG(16:0/16:0); enzyme: Phosphatidylglycerophosphatase GEP4, mitochondrial (GEP4)
4. PG(16:0/16:0) + CDP-DG(20:1(11Z)/28:0) => Cytidine monophosphate + Hydrogen Ion + CL(10:0/14:1(9Z)/20:1(11Z)/28:0); enzyme: Cardiolipin synthase (CRD1)
5. CL(10:0/14:1(9Z)/20:1(11Z)/28:0) => 1-MLCL(0:0/16:0/16:0/16:0); enzyme: Cld1p (N1P9W4)
6. 2-MLCL(10:0/14:1(9Z)/20:1(11Z)/0:0) => CL(10:0/14:1(9Z)/20:1(11Z)/28:0); enzyme: Taz1p (N1NWI7)

Pathway: Cardiolipin Biosynthesis CL(10:0/14:1(9Z)/20:1(11Z)/28:0) (PW004694)